Path2Models BMID000000142346: Tryptophan metabolism
Organism: Alteromonas macleodii ATCC 27126
10 reactions and 16 genes.
The model assigns no subsystems; reactions are grouped by the KEGG pathway of their KEGG reaction, so a group may be only a fragment of its pathway. Arrows are two-way because the pipeline did not curate directions.

1. (S)-3-Hydroxybutanoyl-CoA hydro-lyase, EC 4.2.1.-, 4.2.1.116, 4.2.1.17, 4.2.1.55
   H2O + crotonoyl-CoA(4-) <-> (S)-3-hydroxybutanoyl-CoA(4-)  (intracellular)
   Genes: MASE_02315 or MASE_05800 or MASE_11880 or MASE_13405
   KEGG R03026

2. (S)-3-Hydroxybutanoyl-CoA:NAD+ oxidoreductase, EC 1.1.1.157, 1.1.1.211, 1.1.1.35
   H(+) + NADH(2-) + acetoacetyl-CoA(4-) <-> (S)-3-hydroxybutanoyl-CoA(4-) + NAD(+)  (intracellular)
   Genes: MASE_02315 or MASE_05800 or MASE_07995
   KEGG R01975

3. 2-oxoadipate dehydrogenase complex, EC 1.2.1.52, 1.2.4.2, 1.8.1.4, 2.3.1.61
   CoA + 2-oxoadipate(2-) + NAD(+) <-> NADH(2-) + CO(2) + glutaryl-CoA(5-)  (intracellular)
   Genes: MASE_09105
   KEGG R01933

4. Acetyl-CoA:acetyl-CoA C-acetyltransferase, EC 2.3.1.16, 2.3.1.9
   CoA + acetoacetyl-CoA(4-) <-> 2 acetyl-CoA(4-)  (intracellular)
   Genes: MASE_07645 or MASE_08000
   KEGG R00238

5. R02670, EC 1.11.1.21, 1.11.1.6
   2 H(+) + 2 hydrogen peroxide + 2 superoxide + Cinnavalininate <-> 2 3-hydroxyanthranilate + 4 dioxygen  (intracellular)
   Genes: MASE_01760 or MASE_11435 or MASE_16450 or MASE_09280 or MASE_15695
   KEGG R02670

6. 3-Hydroxy-L-kynurenine hydrolase, EC 3.7.1.3
   H2O + 3-hydroxy-L-kynurenine zwitterion <-> H(+) + L-alanine zwitterion + 3-hydroxyanthranilate  (intracellular)
   Genes: MASE_07655
   KEGG R02668

7. Formylkynurenine hydrolase, EC 3.7.1.3
   H(+) + N-formylanthranilate + L-alanine zwitterion <-> N-formyl-L-kynurenine zwitterion + H2O  (intracellular)
   Genes: MASE_07655
   KEGG R03936

8. L-tryptophan:oxygen 2,3-oxidoreductase (decyclizing), EC 1.13.11.11, 1.13.11.52
   dioxygen + L-tryptophan zwitterion <-> N-formyl-L-kynurenine zwitterion  (intracellular)
   Genes: MASE_05170
   KEGG R00678

9. L-Kynurenine hydrolase, EC 3.7.1.3
   H2O + L-kynurenine zwitterion <-> H(+) + anthranilate + L-alanine zwitterion  (intracellular)
   Genes: MASE_07655
   KEGG R00987

10. Indole-3-acetamide amidohydrolase, EC 3.5.1.4
   H2O + indole-3-acetamide <-> NH4(+) + indole-3-acetate  (intracellular)
   Genes: MASE_18820
   KEGG R03096

Genes: MASE_02315, MASE_05800, MASE_07995, MASE_11880, MASE_13405, MASE_07645, MASE_08000, MASE_01760, MASE_11435, MASE_16450, MASE_09280, MASE_15695, MASE_09105, MASE_07655, MASE_05170, MASE_18820